Lactobacillus fermentum strain LfQi6 (Tjmoutinho/Lactobacillus): Pyrimidine metabolism
Organism: Limosilactobacillus fermentum
42 reactions and 42 genes.
The model file names no subsystems; reactions are grouped by the subsystem or pathway that their identifiers have in BiGG, VMH, KEGG or MetaCyc, so a group may be only a fragment of its pathway.

1. ATP:CMP phosphotransferase (rxn00364_c), EC 2.7.4.14, 2.7.4.25
   ATP + CMP + H+ <=> ADP + CDP  (cytosol)
   Genes: 1613__SBML_DOT SBML_DOT__peg_._1135

2. 2'-Deoxycytidine diphosphate:oxidized-thioredoxin 2'-oxidoreductase (rxn06076_c), EC 1.17.4.1
   CDP + trdrd => H2O + dCDP + trdox  (cytosol)
   Genes: (1613__SBML_DOT SBML_DOT__peg_._1521 or 1613__SBML_DOT SBML_DOT__peg_._715) and (1613__SBML_DOT SBML_DOT__peg_._1522 or 1613__SBML_DOT SBML_DOT__peg_._713 or 1613__SBML_DOT SBML_DOT__peg_._714) and (1613__SBML_DOT SBML_DOT__peg_._716 or 1613__SBML_DOT SBML_DOT__peg_._797)

3. ATP:dCDP phosphotransferase (rxn01673_c), EC 2.7.4.6
   ATP + dCDP <=> ADP + dCTP  (cytosol)
   Genes: 1613__SBML_DOT SBML_DOT__peg_._1819

4. ATP:dCMP phosphotransferase (rxn01219_c), EC 2.7.4.14, 2.7.4.25
   ATP + H+ + dCMP <=> ADP + dCDP  (cytosol)
   Genes: 1613__SBML_DOT SBML_DOT__peg_._1135

5. NADPH:oxidized-thioredoxin oxidoreductase (rxn05289_c), EC 1.6.4.5, 1.8.1.9
   NADPH + H+ + trdox <=> NADP + trdrd  (cytosol)
   Genes: 1613__SBML_DOT SBML_DOT__peg_._1448 or 1613__SBML_DOT SBML_DOT__peg_._748

6. 2'-Deoxyuridine 5'-triphosphate:oxydized-thioredoxin 2'-oxidoreductase (rxn05235_c), EC 1.17.4.2
   CTP + trdrd => H2O + dCTP + trdox  (cytosol)
   Genes: 1613__SBML_DOT SBML_DOT__peg_._297

7. 2'-Deoxyuridine 5'-triphosphate:oxydized-thioredoxin 2'-oxidoreductase (rxn05236_c), EC 1.17.4.2
   UTP + trdrd => H2O + dUTP + trdox  (cytosol)
   Genes: 1613__SBML_DOT SBML_DOT__peg_._297

8. ATP:dUDP phosphotransferase (rxn01678_c), EC 2.7.4.6
   ATP + dUDP <=> ADP + dUTP  (cytosol)
   Genes: 1613__SBML_DOT SBML_DOT__peg_._1819

9. dUTP nucleotidohydrolase (rxn01519_c), EC 3.6.1.19, 3.6.1.23
   H2O + dUTP => PPi + 2 H+ + dUMP  (cytosol)
   Genes: 1613__SBML_DOT SBML_DOT__peg_._1546 or 1613__SBML_DOT SBML_DOT__peg_._505

10. ATP:deoxyuridine 5'-phosphotransferase (rxn01518_c), EC 2.7.1.21
   ATP + Deoxyuridine <=> ADP + H+ + dUMP  (cytosol)
   Genes: 1613__SBML_DOT SBML_DOT__peg_._2164

11. ATP:dUMP phosphotransferase (rxn01517_c), EC 2.7.4.4, 2.7.4.9
   ATP + H+ + dUMP <=> ADP + dUDP  (cytosol)
   Genes: 1613__SBML_DOT SBML_DOT__peg_._164

12. 5,10-Methylenetetrahydrofolate:dUMP C-methyltransferase (rxn01520_c), EC 2.1.1.45
   5-10-Methylenetetrahydrofolate + dUMP => dTMP + Dihydrofolate  (cytosol)
   Genes: 1613__SBML_DOT SBML_DOT__peg_._1127

13. ATP:thymidine 5'-phosphotransferase (rxn01143_c), EC 2.7.1.21
   ATP + Thymidine <=> ADP + H+ + dTMP  (cytosol)
   Genes: 1613__SBML_DOT SBML_DOT__peg_._2164

14. ATP:dTMP phosphotransferase (rxn01513_c), EC 2.7.4.12, 2.7.4.13, 2.7.4.9
   ATP + H+ + dTMP <=> ADP + dTDP  (cytosol)
   Genes: 1613__SBML_DOT SBML_DOT__peg_._1513

15. ATP:dTDP phosphotransferase (rxn01512_c), EC 2.7.4.6
   ATP + dTDP <=> ADP + TTP  (cytosol)
   Genes: 1613__SBML_DOT SBML_DOT__peg_._1819

16. 2'-Deoxyuridine 5'-diphosphate:oxidized-thioredoxin 2'-oxidoreductase (rxn06075_c), EC 1.17.4.1
   UDP + trdrd => H2O + dUDP + trdox  (cytosol)
   Genes: (1613__SBML_DOT SBML_DOT__peg_._1521 or 1613__SBML_DOT SBML_DOT__peg_._715) and (1613__SBML_DOT SBML_DOT__peg_._1522 or 1613__SBML_DOT SBML_DOT__peg_._713 or 1613__SBML_DOT SBML_DOT__peg_._714) and (1613__SBML_DOT SBML_DOT__peg_._716 or 1613__SBML_DOT SBML_DOT__peg_._797)

17. ATP:CDP phosphotransferase (rxn00409_c), EC 2.7.4.6
   ATP + CDP <=> ADP + CTP  (cytosol)
   Genes: 1613__SBML_DOT SBML_DOT__peg_._1819

18. UTP:ammonia ligase(ADP-forming) (rxn00410_c), EC 6.3.4.2
   ATP + NH3 + UTP <=> ADP + Phosphate + CTP + 2 H+  (cytosol)
   Genes: 1613__SBML_DOT SBML_DOT__peg_._1602 or 1613__SBML_DOT SBML_DOT__peg_._615

19. Cytosine aminohydrolase (rxn00717_c), EC 3.5.4.1
   H2O + H+ + Cytosine => NH3 + Uracil  (cytosol)
   Genes: 1613__SBML_DOT SBML_DOT__peg_._1102

20. 5,6-Dihydrouracil:NAD+ oxidoreductase (rxn00719_c), EC 1.3.1.1
   NAD + Hydrouracil <=> NADH + H+ + Uracil  (cytosol)
   Genes: 1613__SBML_DOT SBML_DOT__peg_._1716

21. uracil hydro-lyase (adding D-ribose 5-phosphate;pseudouridine-5'-phosphate-forming) (rxn00776_c), EC 3.2.-.-, 4.2.1.70
   Uracil + ribose-5-phosphate => H2O + Pseudouridine 5'-phosphate  (cytosol)
   Genes: 1613__SBML_DOT SBML_DOT__peg_._1142 and 1613__SBML_DOT SBML_DOT__peg_._1655

22. UMP:diphosphate phospho-alpha-D-ribosyltransferase (rxn00711_c), EC 2.4.2.9
   Uracil + PRPP => PPi + H+ + UMP  (cytosol)
   Genes: 1613__SBML_DOT SBML_DOT__peg_._2159 and 1613__SBML_DOT SBML_DOT__peg_._912

23. GTP:uridine 5'-phosphotransferase (rxn00713_c), EC 2.7.1.48
   GTP + Uridine <=> GDP + H+ + UMP  (cytosol)
   Genes: 1613__SBML_DOT SBML_DOT__peg_._197

24. ATP:UMP phosphotransferase (rxn00119_c), EC 2.7.4.14, 2.7.4.22, 2.7.4.4
   ATP + H+ + UMP <=> ADP + UDP  (cytosol)
   Genes: 1613__SBML_DOT SBML_DOT__peg_._465 or 1613__SBML_DOT SBML_DOT__peg_._164

25. ATP:uridine 5'-phosphotransferase (rxn00709_c), EC 2.7.1.48
   ATP + Uridine <=> ADP + H+ + UMP  (cytosol)
   Genes: 1613__SBML_DOT SBML_DOT__peg_._197

26. ITP:uridine 5'-phosphotransferase (rxn00715_c), EC 2.7.1.48
   ITP + Uridine <=> H+ + IDP + UMP  (cytosol)
   Genes: 1613__SBML_DOT SBML_DOT__peg_._197

27. ITP:cytidine 5'-phosphotransferase (rxn00707_c), EC 2.7.1.48
   ITP + Cytidine <=> CMP + H+ + IDP  (cytosol)
   Genes: 1613__SBML_DOT SBML_DOT__peg_._1135

28. dCMP aminohydrolase (rxn01217_c), EC 3.5.4.12
   H2O + H+ + dCMP => NH3 + dUMP  (cytosol)
   Genes: 1613__SBML_DOT SBML_DOT__peg_._1988

29. Orotidine-5'-phosphate:diphosphate phospho-alpha-D-ribosyl-transferase (rxn01362_c), EC 2.4.2.10
   PRPP + Orotate => PPi + H+ + Orotidylic acid  (cytosol)
   Genes: 1613__SBML_DOT SBML_DOT__peg_._914 or 1613__SBML_DOT SBML_DOT__peg_._833

30. orotidine-5'-phosphate carboxy-lyase (UMP-forming) (rxn00710_c), EC 4.1.1.23
   H+ + Orotidylic acid => CO2 + UMP  (cytosol)
   Genes: 1613__SBML_DOT SBML_DOT__peg_._913

31. (S)-Dihydroorotate amidohydrolase (rxn01465_c), EC 3.5.2.3
   H2O + S-Dihydroorotate <=> H+ + N-Carbamoyl-L-aspartate  (cytosol)
   Genes: 1613__SBML_DOT SBML_DOT__peg_._116

32. GTP:cytidine 5'-phosphotransferase (rxn00369_c), EC 2.7.1.-, 2.7.1.48
   GTP + Cytidine <=> GDP + CMP + H+  (cytosol)
   Genes: 1613__SBML_DOT SBML_DOT__peg_._197

33. 5-Methylcytosine aminohydrolase (rxn01025_c), EC 3.5.4.1
   H2O + H+ + 5-Methylcytosine => NH3 + Thymine  (cytosol)
   Genes: 1613__SBML_DOT SBML_DOT__peg_._1102

34. 5,6-Dihydrothymine:NAD+ oxidoreductase (rxn01027_c), EC 1.3.1.1
   NAD + Dihydrothymine <=> NADH + H+ + Thymine  (cytosol)
   Genes: 1613__SBML_DOT SBML_DOT__peg_._1716

35. hydrogen-carbonate:L-glutamine amido-ligase (ADP-forming, carbamate-phosphorylating) (rxn00414_c), EC 6.3.5.5
   H2O + 2 ATP + L-Glutamine + H2CO3 => 2 ADP + Phosphate + L-Glutamate + 2 H+ + Carbamoylphosphate  (cytosol)
   Genes: (1613__SBML_DOT SBML_DOT__peg_._114 or 1613__SBML_DOT SBML_DOT__peg_._1657 or 1613__SBML_DOT SBML_DOT__peg_._2198) and (1613__SBML_DOT SBML_DOT__peg_._115 or 1613__SBML_DOT SBML_DOT__peg_._1656 or 1613__SBML_DOT SBML_DOT__peg_._2199)

36. Carbamoyl-phosphate:L-aspartate carbamoyltransferase (rxn01018_c), EC 2.1.3.2
   L-Aspartate + Carbamoylphosphate => Phosphate + H+ + N-Carbamoyl-L-aspartate  (cytosol)
   Genes: 1613__SBML_DOT SBML_DOT__peg_._117

37. ATP:cytidine 5'-phosphotransferase (rxn00365_c), EC 2.7.1.-, 2.7.1.213, 2.7.1.48
   ATP + Cytidine <=> ADP + CMP + H+  (cytosol)
   Genes: 1613__SBML_DOT SBML_DOT__peg_._197

38. Deoxycytidine aminohydrolase (rxn01800_c), EC 3.5.4.14, 3.5.4.5
   H2O + H+ + Deoxycytidine => NH3 + Deoxyuridine  (cytosol)
   Genes: 1613__SBML_DOT SBML_DOT__peg_._172

39. Cytidine aminohydrolase (rxn01368_c), EC 3.5.4.5
   H2O + H+ + Cytidine => NH3 + Uridine  (cytosol)
   Genes: 1613__SBML_DOT SBML_DOT__peg_._172

40. ATP:UDP phosphotransferase (rxn00117_c), EC 2.7.4.6
   ATP + UDP <=> ADP + UTP  (cytosol)
   Genes: 1613__SBML_DOT SBML_DOT__peg_._1819

41. UTP:L-glutamine amido-ligase (ADP-forming) (rxn00412_c), EC 6.3.4.2
   H2O + ATP + L-Glutamine + UTP => ADP + Phosphate + L-Glutamate + CTP + 2 H+  (cytosol)
   Genes: 1613__SBML_DOT SBML_DOT__peg_._1602 or 1613__SBML_DOT SBML_DOT__peg_._615

42. UTP:cytidine 5'-phosphotransferase (rxn00368_c), EC 2.7.1.48
   UTP + Cytidine <=> UDP + CMP + H+  (cytosol)
   Genes: 1613__SBML_DOT SBML_DOT__peg_._197

Genes: 1613__SBML_DOT, SBML_DOT__peg_._1135, SBML_DOT__peg_._1819, SBML_DOT__peg_._297, SBML_DOT__peg_._913, SBML_DOT__peg_._1102, SBML_DOT__peg_._1988, SBML_DOT__peg_._914, SBML_DOT__peg_._833, SBML_DOT__peg_._116, SBML_DOT__peg_._197, SBML_DOT__peg_._2164, SBML_DOT__peg_._1716, SBML_DOT__peg_._1142, SBML_DOT__peg_._1655, SBML_DOT__peg_._2159, SBML_DOT__peg_._912, SBML_DOT__peg_._1602, SBML_DOT__peg_._615, SBML_DOT__peg_._117, SBML_DOT__peg_._114, SBML_DOT__peg_._1657, SBML_DOT__peg_._2198, SBML_DOT__peg_._115, SBML_DOT__peg_._1656, SBML_DOT__peg_._2199, SBML_DOT__peg_._164, SBML_DOT__peg_._172, SBML_DOT__peg_._1521, SBML_DOT__peg_._715, SBML_DOT__peg_._1522, SBML_DOT__peg_._713, SBML_DOT__peg_._714, SBML_DOT__peg_._716, SBML_DOT__peg_._797, SBML_DOT__peg_._465, SBML_DOT__peg_._1546, SBML_DOT__peg_._505, SBML_DOT__peg_._1513, SBML_DOT__peg_._1448, SBML_DOT__peg_._748, SBML_DOT__peg_._1127